One subsystem of KBase model GCF_000013085.1, a genome-scale metabolic model of Rhodospirillum rubrum ATCC 11170: 55 reactions and 71 genes.
The model file names no subsystems; reactions are grouped by the subsystem or pathway that their identifiers have in BiGG, VMH, KEGG or MetaCyc, so a group may be only a fragment of its pathway.

1. Transport of dicarboxylates, extracellular, EC 2.A.56.-.-
   H+ [extracellular space] + Fumarate [extracellular space] <=> H+ [cytosol] + Fumarate [cytosol]
   Genes: (Rru_A2239 and Rru_A3678) or Rru_A1437

2. Transport of succinate, extracellular, EC 2.A.56.-.-
   Succinate [extracellular space] + H+ [extracellular space] <=> Succinate [cytosol] + H+ [cytosol]
   Genes: (Rru_A2239 and Rru_A3678) or Rru_A1437

3. L-methionine R-oxide transport via ABC system
   H2O [cytosol] + ATP [cytosol] + L-methionine R-oxide [extracellular space] => ADP [cytosol] + Phosphate [cytosol] + H+ [cytosol] + L-methionine R-oxide [cytosol]
   Genes: Rru_A2417 and Rru_A2418 and Rru_A0789 and Rru_A0791 and Rru_A0778

4. Lead (Pb+2) ABC transporter
   H2O [cytosol] + ATP [cytosol] + Pb [cytosol] => ADP [cytosol] + Phosphate [cytosol] + H+ [cytosol] + Pb [extracellular space]
   Genes: Rru_A2796 and Rru_A1894 and Rru_A1027

5. oligopeptide-transporting ATPase, EC 3.6.3.23, 3.A.1.5.-
   H2O [cytosol] + ATP [cytosol] + L-alanylglycine [extracellular space] => ADP [cytosol] + Phosphate [cytosol] + H+ [cytosol] + L-alanylglycine [cytosol]
   Genes: (Rru_A2174 and Rru_A0588) or Rru_A0590 or (Rru_A0982 and Rru_A2175 and Rru_A0589 and Rru_A1920) or (Rru_A2474 and Rru_A0979 and Rru_A0799 and Rru_A1917 and Rru_A2356) or (Rru_A0592 and Rru_A2178 and Rru_A2014)

6. Dipeptide transport via ABC system (ala-thr), EC 3.A.1.5.-
   H2O [cytosol] + ATP [cytosol] + ala-L-Thr-L [extracellular space] => ADP [cytosol] + Phosphate [cytosol] + H+ [cytosol] + ala-L-Thr-L [cytosol]
   Genes: (Rru_A2174 and Rru_A0588) or Rru_A0590 or (Rru_A2175 and Rru_A0589 and Rru_A1920 and Rru_A0982) or (Rru_A2474 and Rru_A0979 and Rru_A0799 and Rru_A1917 and Rru_A2356) or (Rru_A0592 and Rru_A2178 and Rru_A2014)

7. phosphate ABC transporter permease protein
   PPi [cytosol] + H+ [cytosol] => PPi [extracellular space] + H+ [extracellular space]
   Genes: Rru_A2034

8. Dipeptide transport via ABC system (ala-glu), EC 3.A.1.5.-
   H2O [cytosol] + ATP [cytosol] + ala-L-glu-L [extracellular space] => ADP [cytosol] + Phosphate [cytosol] + H+ [cytosol] + ala-L-glu-L [cytosol]
   Genes: (Rru_A2174 and Rru_A0588) or Rru_A0590 or (Rru_A2175 and Rru_A0589 and Rru_A1920 and Rru_A0982) or (Rru_A2474 and Rru_A0979 and Rru_A0799 and Rru_A1917 and Rru_A2356) or (Rru_A0592 and Rru_A2178 and Rru_A2014)

9. salicin transport via PEP:Pyr PTS
   Phosphoenolpyruvate [cytosol] + Salicin [extracellular space] <=> Pyruvate [cytosol] + Salicin-6P [cytosol]
   Genes: Rru_A1972 and Rru_A3445

10. oligopeptide-transporting ATPase, EC 3.6.3.23, 3.A.1.5.-
   H2O [cytosol] + ATP [cytosol] + Cys-Gly [extracellular space] => ADP [cytosol] + Phosphate [cytosol] + H+ [cytosol] + Cys-Gly [cytosol]
   Genes: (Rru_A2174 and Rru_A0588) or Rru_A0590 or (Rru_A0982 and Rru_A2175 and Rru_A0589 and Rru_A1920) or (Rru_A2474 and Rru_A0979 and Rru_A0799 and Rru_A1917 and Rru_A2356) or (Rru_A0592 and Rru_A2178 and Rru_A2014)

11. Ammonia transport via diffusion
   NH3 [extracellular space] <=> NH3 [cytosol]
   Genes: Rru_A1129 and Rru_A0554

12. transport of malonate [extraorganism-cytosol](secondary symport)
   Malonate [extracellular space] + Na+ [extracellular space] <=> Malonate [cytosol] + Na+ [cytosol]
   Genes: Rru_A1330 and Rru_A1329

13. oligopeptide-transporting ATPase, EC 3.6.3.23, 3.A.1.5.-
   H2O [cytosol] + ATP [cytosol] + Gly-Met [extracellular space] => ADP [cytosol] + Phosphate [cytosol] + H+ [cytosol] + Gly-Met [cytosol]
   Genes: (Rru_A2174 and Rru_A0588) or Rru_A0590 or (Rru_A2175 and Rru_A0589 and Rru_A1920 and Rru_A0982) or (Rru_A2474 and Rru_A0979 and Rru_A0799 and Rru_A1917 and Rru_A2356) or (Rru_A0592 and Rru_A2178 and Rru_A2014)

14. cytochrome oxidase bo3 (ubiquinol-8: 2.5 protons)
   0.5 O2 [cytosol] + 2.5 H+ [cytosol] + Ubiquinol-8 [cytosol] => H2O [cytosol] + 2.5 H+ [extracellular space] + Ubiquinone-8 [cytosol]
   Genes: (Rru_A0560 and Rru_A0561) or Rru_A1202 or (Rru_A0363 and Rru_A1192 and Rru_A0364)

15. Hexadecanoate transport via proton symport
   H+ [extracellular space] + Palmitate [extracellular space] <=> H+ [cytosol] + Palmitate [cytosol]
   Genes: Rru_A1313

16. oligopeptide-transporting ATPase, EC 3.6.3.23, 3.A.1.5.-
   H2O [cytosol] + ATP [cytosol] + ala-L-asp-L [extracellular space] => ADP [cytosol] + Phosphate [cytosol] + H+ [cytosol] + ala-L-asp-L [cytosol]
   Genes: (Rru_A2174 and Rru_A0588) or Rru_A0590 or (Rru_A0982 and Rru_A2175 and Rru_A0589 and Rru_A1920) or (Rru_A2474 and Rru_A0979 and Rru_A0799 and Rru_A1917 and Rru_A2356) or (Rru_A0592 and Rru_A2178 and Rru_A2014)

17. Gly-Phe ABC transporters, EC 3.A.1.5.-
   H2O [cytosol] + ATP [cytosol] + Gly-Phe [extracellular space] => ADP [cytosol] + Phosphate [cytosol] + H+ [cytosol] + Gly-Phe [cytosol]
   Genes: (Rru_A2174 and Rru_A0588) or Rru_A0590 or (Rru_A2175 and Rru_A0589 and Rru_A1920 and Rru_A0982) or (Rru_A2474 and Rru_A0979 and Rru_A0799 and Rru_A1917 and Rru_A2356) or (Rru_A0592 and Rru_A2178 and Rru_A2014)

18. Gly-Cys ABC transporters, EC 3.A.1.5.-
   H2O [cytosol] + ATP [cytosol] + Gly-Cys [extracellular space] => ADP [cytosol] + Phosphate [cytosol] + H+ [cytosol] + Gly-Cys [cytosol]
   Genes: (Rru_A2174 and Rru_A0588) or Rru_A0590 or (Rru_A0982 and Rru_A2175 and Rru_A0589 and Rru_A1920) or (Rru_A2474 and Rru_A0979 and Rru_A0799 and Rru_A1917 and Rru_A2356) or (Rru_A0592 and Rru_A2178 and Rru_A2014)

19. oligopeptide-transporting ATPase, EC 3.6.3.23, 3.A.1.5.-
   H2O [cytosol] + ATP [cytosol] + Gly-Gln [extracellular space] => ADP [cytosol] + Phosphate [cytosol] + H+ [cytosol] + Gly-Gln [cytosol]
   Genes: (Rru_A2174 and Rru_A0588) or Rru_A0590 or (Rru_A2175 and Rru_A0589 and Rru_A1920 and Rru_A0982) or (Rru_A2474 and Rru_A0979 and Rru_A0799 and Rru_A1917 and Rru_A2356) or (Rru_A0592 and Rru_A2178 and Rru_A2014)

20. ATP phosphohydrolase (vitamin B12-importing), EC 3.6.3.33
   H2O [cytosol] + ATP [cytosol] + Vitamin B12r [extracellular space] => ADP [cytosol] + Phosphate [cytosol] + H+ [cytosol] + Vitamin B12r [cytosol]
   Genes: Rru_A3222 and Rru_A0491 and Rru_A0489 and Rru_A0490

21. monosaccharide-transporting ATPase, EC 3.6.3.17
   H2O [cytosol] + ATP [cytosol] + Thyminose [extracellular space] => ADP [cytosol] + Phosphate [cytosol] + H+ [cytosol] + Thyminose [cytosol]
   Genes: Rru_A2302 and Rru_A2300 and Rru_A1365 and Rru_A2299 and Rru_A1336 and Rru_A1335 and Rru_A2301 and Rru_A1337 and Rru_A1363 and Rru_A1338

22. Arsenate transporter
   Arsenate [cytosol] => Arsenate [extracellular space]
   Genes: Rru_A2453

23. Inorganic phosphate transporter, EC 2.A.20.-.-
   Phosphate [cytosol] + H+ [cytosol] => Phosphate [extracellular space] + H+ [extracellular space]
   Genes: Rru_A2034

24. ZN2t4
   Zn2+ [cytosol] + H+ [extracellular space] + K+ [extracellular space] <=> Zn2+ [extracellular space] + H+ [cytosol] + K+ [cytosol]
   Genes: Rru_A1698

25. Gly-Try ABC transporters, EC 3.A.1.5.-
   H2O [cytosol] + ATP [cytosol] + Gly-Tyr [extracellular space] => ADP [cytosol] + Phosphate [cytosol] + H+ [cytosol] + Gly-Tyr [cytosol]
   Genes: (Rru_A2174 and Rru_A0588) or Rru_A0590 or (Rru_A2175 and Rru_A0589 and Rru_A1920 and Rru_A0982) or (Rru_A2474 and Rru_A0979 and Rru_A0799 and Rru_A1917 and Rru_A2356) or (Rru_A0592 and Rru_A2178 and Rru_A2014)

26. Proton sodium antiport
   H+ [cytosol] + Na+ [extracellular space] <=> H+ [extracellular space] + Na+ [cytosol]
   Genes: Rru_A0128 or (Rru_A1079 and Rru_A3545) or (Rru_A1079 and Rru_A3545)

27. Tetradecanoate transport via proton symport
   H+ [extracellular space] + Myristic acid [extracellular space] <=> H+ [cytosol] + Myristic acid [cytosol]
   Genes: Rru_A1313

28. cobalt transport in/out via permease (no H+)
   Co2+ [cytosol] <=> Co2+ [extracellular space]
   Genes: Rru_A1883 and Rru_A0715

29. L-methionine S-oxide transport via ABC system
   H2O [cytosol] + ATP [cytosol] + L-Methionine S-oxide [extracellular space] => ADP [cytosol] + Phosphate [cytosol] + H+ [cytosol] + L-Methionine S-oxide [cytosol]
   Genes: Rru_A2417 and Rru_A2418 and Rru_A0789 and Rru_A0791 and Rru_A0778

30. chlorideion transport out via diffusion
   Cl- [cytosol] <=> Cl- [extracellular space]
   Genes: Rru_A1534

31. oligopeptide-transporting ATPase, EC 3.6.3.23, 3.A.1.5.-
   H2O [cytosol] + ATP [cytosol] + Ala-Leu [extracellular space] => ADP [cytosol] + Phosphate [cytosol] + H+ [cytosol] + Ala-Leu [cytosol]
   Genes: (Rru_A2174 and Rru_A0588) or Rru_A0590 or (Rru_A2175 and Rru_A0589 and Rru_A1920 and Rru_A0982) or (Rru_A2474 and Rru_A0979 and Rru_A0799 and Rru_A1917 and Rru_A2356) or (Rru_A0592 and Rru_A2178 and Rru_A2014)

32. cadminum transport out via antiport
   H+ [extracellular space] + K+ [extracellular space] + Cd2+ [cytosol] <=> H+ [cytosol] + K+ [cytosol] + Cd2+ [extracellular space]
   Genes: Rru_A1698

33. ethanolamine transport in/out via proton symport, EC 2.A.3.5.-
   H+ [extracellular space] + Aminoethanol [extracellular space] <=> H+ [cytosol] + Aminoethanol [cytosol]
   Genes: Rru_A1030

34. oligopeptide-transporting ATPase, EC 3.6.3.23
   H2O [cytosol] + ATP [cytosol] + gly-asp-L [extracellular space] => ADP [cytosol] + Phosphate [cytosol] + H+ [cytosol] + gly-asp-L [cytosol]
   Genes: (Rru_A2174 and Rru_A0588) or Rru_A0590 or (Rru_A0982 and Rru_A2175 and Rru_A0589 and Rru_A1920) or (Rru_A2474 and Rru_A0979 and Rru_A0799 and Rru_A1917 and Rru_A2356) or (Rru_A0592 and Rru_A2178 and Rru_A2014)

35. Dipeptide transport via ABC system (gly-pro-L), EC 3.A.1.5.-
   H2O [cytosol] + ATP [cytosol] + gly-pro-L [extracellular space] => ADP [cytosol] + Phosphate [cytosol] + H+ [cytosol] + gly-pro-L [cytosol]
   Genes: (Rru_A2174 and Rru_A0588) or Rru_A0590 or (Rru_A0982 and Rru_A2175 and Rru_A0589 and Rru_A1920) or (Rru_A2474 and Rru_A0979 and Rru_A0799 and Rru_A1917 and Rru_A2356) or (Rru_A0592 and Rru_A2178 and Rru_A2014)

36. sulfate transport in via proton symport, EC 2.A.53.-.-
   Sulfate [extracellular space] + H+ [extracellular space] <=> Sulfate [cytosol] + H+ [cytosol]
   Genes: Rru_A0164 and Rru_A1906

37. D-ribose transport out via ABC system, EC 3.A.1.2.-
   H2O [cytosol] + ATP [cytosol] + D-Ribose [cytosol] => ADP [cytosol] + Phosphate [cytosol] + H+ [cytosol] + D-Ribose [extracellular space]
   Genes: Rru_A1338 and Rru_A2302 and Rru_A2300 and Rru_A1365 and Rru_A2299 and Rru_A1335 and Rru_A2301 and Rru_A1337 and Rru_A1363 and Rru_A1336

38. Gly-Leu ABC transporters, EC 3.A.1.5.-
   H2O [cytosol] + ATP [cytosol] + Gly-Leu [extracellular space] => ADP [cytosol] + Phosphate [cytosol] + H+ [cytosol] + Gly-Leu [cytosol]
   Genes: (Rru_A2174 and Rru_A0588) or Rru_A0590 or (Rru_A2175 and Rru_A0589 and Rru_A1920 and Rru_A0982) or (Rru_A2474 and Rru_A0979 and Rru_A0799 and Rru_A1917 and Rru_A2356) or (Rru_A0592 and Rru_A2178 and Rru_A2014)

39. Biotin ABC transporter
   H2O [cytosol] + ATP [cytosol] + BIOT [extracellular space] => ADP [cytosol] + Phosphate [cytosol] + H+ [cytosol] + BIOT [cytosol]
   Genes: Rru_A1333 and Rru_A3386

40. ABC-type manganese permease complex, EC 3.6.3.35, 3.A.1.15.-, 7.2.2.c
   H2O [cytosol] + ATP [cytosol] + Mn2+ [extracellular space] => ADP [cytosol] + Phosphate [cytosol] + Mn2+ [cytosol] + H+ [cytosol]
   Genes: Rru_A2895 and Rru_A2893 and Rru_A2892 and Rru_A2894

41. O2 transport via diffusion
   O2 [extracellular space] <=> O2 [cytosol]

42. Vitamin ABC transport
   H2O [cytosol] + ATP [cytosol] + Vitamin B12 [extracellular space] => ADP [cytosol] + Phosphate [cytosol] + H+ [cytosol] + Vitamin B12 [cytosol]
   Genes: Rru_A3222 and Rru_A0491 and Rru_A0489 and Rru_A0490

43. Dipeptide transport via ABC system (gly-glu)
   H2O [cytosol] + ATP [cytosol] + gly-glu-L [extracellular space] => ADP [cytosol] + Phosphate [cytosol] + H+ [cytosol] + gly-glu-L [cytosol]
   Genes: (Rru_A2174 and Rru_A0588) or Rru_A0590 or (Rru_A2175 and Rru_A0589 and Rru_A1920 and Rru_A0982) or (Rru_A2474 and Rru_A0979 and Rru_A0799 and Rru_A1917 and Rru_A2356) or (Rru_A0592 and Rru_A2178 and Rru_A2014)

44. oligopeptide-transporting ATPase, EC 3.6.3.23, 3.A.1.5.-
   H2O [cytosol] + ATP [cytosol] + Ala-Gln [extracellular space] => ADP [cytosol] + Phosphate [cytosol] + H+ [cytosol] + Ala-Gln [cytosol]
   Genes: (Rru_A2174 and Rru_A0588) or Rru_A0590 or (Rru_A0982 and Rru_A2175 and Rru_A0589 and Rru_A1920) or (Rru_A2474 and Rru_A0979 and Rru_A0799 and Rru_A1917 and Rru_A2356) or (Rru_A0592 and Rru_A2178 and Rru_A2014)

45. Dipeptide transport via ABC system (met-ala), EC 3.A.1.5.-
   H2O [cytosol] + ATP [cytosol] + met-L-ala-L [extracellular space] => ADP [cytosol] + Phosphate [cytosol] + H+ [cytosol] + met-L-ala-L [cytosol]
   Genes: (Rru_A2174 and Rru_A0588) or Rru_A0590 or (Rru_A2175 and Rru_A0589 and Rru_A1920 and Rru_A0982) or (Rru_A2474 and Rru_A0979 and Rru_A0799 and Rru_A1917 and Rru_A2356) or (Rru_A0592 and Rru_A2178 and Rru_A2014)

46. Dipeptide transport via ABC system (gly-asn), EC 3.A.1.5.-
   H2O [cytosol] + ATP [cytosol] + gly-asn-L [extracellular space] => ADP [cytosol] + Phosphate [cytosol] + H+ [cytosol] + gly-asn-L [cytosol]
   Genes: (Rru_A2174 and Rru_A0588) or Rru_A0590 or (Rru_A2175 and Rru_A0589 and Rru_A1920 and Rru_A0982) or (Rru_A2474 and Rru_A0979 and Rru_A0799 and Rru_A1917 and Rru_A2356) or (Rru_A0592 and Rru_A2178 and Rru_A2014)

47. Octadecanoate transport via proton symport
   H+ [extracellular space] + ocdca [extracellular space] <=> H+ [cytosol] + ocdca [cytosol]
   Genes: Rru_A1313

48. oligopeptide-transporting ATPase, EC 3.6.3.23, 3.A.1.5.-
   H2O [cytosol] + ATP [cytosol] + Ala-His [extracellular space] => ADP [cytosol] + Phosphate [cytosol] + H+ [cytosol] + Ala-His [cytosol]
   Genes: (Rru_A2174 and Rru_A0588) or Rru_A0590 or (Rru_A0982 and Rru_A2175 and Rru_A0589 and Rru_A1920) or (Rru_A2474 and Rru_A0979 and Rru_A0799 and Rru_A1917 and Rru_A2356) or (Rru_A0592 and Rru_A2178 and Rru_A2014)

49. Maltose permease MAL31, EC 2.A.56.-.-
   H+ [extracellular space] + L-Malate [extracellular space] <=> H+ [cytosol] + L-Malate [cytosol]
   Genes: Rru_A1437

50. CO2 transporter via diffusion
   CO2 [extracellular space] <=> CO2 [cytosol]

51. transport of 4-hydroxybenzyl alcohol [extraorganism-cytosol](passive)
   4-Hydroxy-benzylalcohol [cytosol] => 4-Hydroxy-benzylalcohol [extracellular space]

52. Copper transport via ABC system
   H2O [cytosol] + ATP [cytosol] + Cu2+ [extracellular space] => ADP [cytosol] + Phosphate [cytosol] + Cu2+ [cytosol] + H+ [cytosol]
   Genes: Rru_A2796 and Rru_A1894 and Rru_A1027

53. Copper-transporting ATPase, EC 3.6.3.-, 3.6.3.4, 3.A.3.-.-
   H2O [cytosol] + ATP [cytosol] + Cu2+ [cytosol] => ADP [cytosol] + Phosphate [cytosol] + Cu2+ [extracellular space] + H+ [cytosol]
   Genes: Rru_A2796 and Rru_A1894 and Rru_A1027

54. Mg2+-importing ATPase, EC 3.6.3.2, 7.2.2.m
   H2O [cytosol] + ATP [cytosol] + Mg [extracellular space] => ADP [cytosol] + Phosphate [cytosol] + H+ [cytosol] + Mg [cytosol]

55. magnesium transport in/out via permease (no H+), EC 1.A.35.-.-
   Mg [cytosol] <=> Mg [extracellular space]
   Genes: Rru_A1883 and Rru_A0715

Genes: Rru_A2239, Rru_A3678, Rru_A1437, Rru_A2417, Rru_A2418, Rru_A0789, Rru_A0791, Rru_A0778, Rru_A2796, Rru_A1894, Rru_A1027, Rru_A2174, Rru_A0588, Rru_A0590, Rru_A0982, Rru_A2175, Rru_A0589, Rru_A1920, Rru_A2474, Rru_A0979, Rru_A0799, Rru_A1917, Rru_A2356, Rru_A0592, Rru_A2178, Rru_A2014, Rru_A2034, Rru_A1972, Rru_A3445, Rru_A1129, Rru_A0554, Rru_A1330, Rru_A1329, Rru_A0560, Rru_A0561, Rru_A1202, Rru_A0363, Rru_A1192, Rru_A0364, Rru_A1313, Rru_A3222, Rru_A0491, Rru_A0489, Rru_A0490, Rru_A2302, Rru_A2300, Rru_A1365, Rru_A2299, Rru_A1336, Rru_A1335, Rru_A2301, Rru_A1337, Rru_A1363, Rru_A1338, Rru_A2453, Rru_A1698, Rru_A0128, Rru_A1079, Rru_A3545, Rru_A1883, Rru_A0715, Rru_A1534, Rru_A1030, Rru_A0164, Rru_A1906, Rru_A1333, Rru_A3386, Rru_A2895, Rru_A2893, Rru_A2892, Rru_A2894

Subsystem: Transport